One subsystem of AGORA2 Escherichia coli E2348 69, a genome-scale metabolic model of Escherichia coli E2348 69, version 2.01: 6 reactions and 2 genes.

1. 7-alpha-hydroxysteroid dehydrogenase
   Cholate + NAD+ ⇌ 3alpha,12alpha-Dihydroxy-7-oxo-5beta-cholanate + H+ + NADH  (cytosol)

2. 7-alpha hydroxysteroid dehydrogenase, NAD+ dependent, cholate specific, periplasmatic
   Cholate [periplasm] + NAD+ [cytosol] ⇌ 3alpha,12alpha-Dihydroxy-7-oxo-5beta-cholanate [periplasm] + H+ [cytosol] + NADH [cytosol]

3. 7-alpha hydroxysteroid dehydrogenase, NAD+ dependent, chenodeoxycholate specific, periplasmatic
   chenodeoxycholate [periplasm] + NAD+ [cytosol] ⇌ 7-Dehydrochenodeoxycholate [periplasm] + H+ [cytosol] + NADH [cytosol]

4. Glycodeoxycholate hydrolysis by bile salt hydrolase (EC 3.5.1.24), periplasmatic
   Glycodeoxycholic Acid + H2O → deoxycholic acid + Glycine + H+  (periplasm)

5. rxn03289
   3alpha,7alpha,12alpha,24-Tetrahydroxy-5beta-cholestanoyl-CoA + NAD+ ⇌ 3alpha,7alpha,12alpha-trihydroxy-24-oxo-5beta-cholestan-26-oyl-CoA(4-) + H+ + NADH  (cytosol)
   Genes: L890_RS11000 or L890_RS20350

6. Taurodeoxycholate hydrolysis by bile salt hydrolase (EC 3.5.1.24), periplasmatic
   H2O + Taurodeoxycholic acid → deoxycholic acid + Taurine  (periplasm)

Genes: L890_RS11000, L890_RS20350

Subsystem: Bile acid metabolism